Transport, Endoplasmic Reticular in an organism or community that the file does not name
Subsystem of Recon2.2_FBC_trimmed_final (PhysiCelldFBA/dfba_sbml_models), a genome-scale metabolic model of an organism or community that the file does not name. It holds 118 reactions and 9 genes.
The model file names no subsystems; reactions are grouped by the subsystem or pathway that their identifiers have in BiGG, VMH, KEGG or MetaCyc, so a group may be only a fragment of its pathway.

1. 11-deoxycortisol intracellular transport
   11-deoxycortisol [cytoplasm] <-> 11-deoxycortisol [endoplasmic reticulum]

2. 11-deoxycorticosterone intracellular transport
   11-deoxycorticosterone [cytoplasm] <-> 11-deoxycorticosterone [endoplasmic reticulum]

3. glucuronidated compound transport
   5alpha-Dihydrotestosterone glucuronide [cytoplasm] <-> 5alpha-Dihydrotestosterone glucuronide [endoplasmic reticulum]

4. 5 alpha dihydrotesterone intracellular transport
   17beta-hydroxy-5alpha-androstan-3-one [endoplasmic reticulum] <-> 17beta-hydroxy-5alpha-androstan-3-one [cytoplasm]

5. hydroxylated testosterone transport
   6beta-hydroxytestosterone [cytoplasm] <-> 6beta-hydroxytestosterone [endoplasmic reticulum]

6. cholesterol precursor intracellular transport
   cholesta-5,7-dien-3beta-ol [endoplasmic reticulum] <-> cholesta-5,7-dien-3beta-ol [cytoplasm]

7. acetaldehyde reversible transport (ER)
   acetaldehyde [endoplasmic reticulum] <-> acetaldehyde [cytoplasm]

8. acetyl-coa transport
   acetyl-CoA(4-) [cytoplasm] <-> acetyl-CoA(4-) [endoplasmic reticulum]
   Genes: HGNC_95

9. S-Adenosyl-L-homocysteine intracellular diffusion
   S-adenosyl-L-homocysteine [cytoplasm] <-> S-adenosyl-L-homocysteine [endoplasmic reticulum]

10. S-Adenosyl-L-methionine intracellular diffusion
   S-adenosyl-L-methionine [cytoplasm] <-> S-adenosyl-L-methionine [endoplasmic reticulum]

11. glucuronidated compound transport (ER)
   androsterone 3-glucosiduronic acid [cytoplasm] <-> androsterone 3-glucosiduronic acid [endoplasmic reticulum]

12. androsterone intracellular transport
   androsterone [endoplasmic reticulum] <-> androsterone [cytoplasm]

13. intracellular transport
   arachidonate [cytoplasm] <-> arachidonate [endoplasmic reticulum]

14. Utilized transport
   arachidonate [cytoplasm] + (R)-carnitine [endoplasmic reticulum] <-> arachidonate [endoplasmic reticulum] + (R)-carnitine [cytoplasm]

15. Active transport
   (R)-carnitine [cytoplasm] <-> (R)-carnitine [endoplasmic reticulum]

16. Mitochondrial Carrier (MC) TCDB:2.A.29.8.3
   O-acetyl-L-carnitine [endoplasmic reticulum] + (R)-carnitine [cytoplasm] <-> O-acetyl-L-carnitine [cytoplasm] + (R)-carnitine [endoplasmic reticulum]
   Genes: HGNC_1421

17. Facilitated diffusion
   (R)-carnitine [cytoplasm] + O-palmitoyl-L-carnitine [endoplasmic reticulum] <-> (R)-carnitine [endoplasmic reticulum] + O-palmitoyl-L-carnitine [cytoplasm]

18. Facilitated diffusion
   (R)-carnitine [cytoplasm] + O-palmitoleoylcarnitine [endoplasmic reticulum] <-> (R)-carnitine [endoplasmic reticulum] + O-palmitoleoylcarnitine [cytoplasm]

19. Facilitated diffusion
   (R)-carnitine [cytoplasm] + O-linoelaidylcarnitine [endoplasmic reticulum] <-> (R)-carnitine [endoplasmic reticulum] + O-linoelaidylcarnitine [cytoplasm]

20. Facilitated diffusion
   O-malonylcarnitine [endoplasmic reticulum] + (R)-carnitine [cytoplasm] <-> O-malonylcarnitine [cytoplasm] + (R)-carnitine [endoplasmic reticulum]

21. Utilized transport
   (R)-carnitine [endoplasmic reticulum] + palmitate [cytoplasm] <-> (R)-carnitine [cytoplasm] + palmitate [endoplasmic reticulum]

22. Utilized transport
   (R)-carnitine [endoplasmic reticulum] + oleate [cytoplasm] <-> (R)-carnitine [cytoplasm] + oleate [endoplasmic reticulum]

23. Utilized transport
   (R)-carnitine [endoplasmic reticulum] + linoleate [cytoplasm] <-> (R)-carnitine [cytoplasm] + linoleate [endoplasmic reticulum]

24. Utilized transport
   (R)-carnitine [cytoplasm] + gamma-linolenate [endoplasmic reticulum] -> (R)-carnitine [endoplasmic reticulum] + gamma-linolenate [cytoplasm]

25. Utilized transport
   (R)-carnitine [endoplasmic reticulum] + palmitoleate [cytoplasm] <-> (R)-carnitine [cytoplasm] + palmitoleate [endoplasmic reticulum]

26. Utilized transport
   (R)-carnitine [cytoplasm] + alpha-linolenate [endoplasmic reticulum] -> (R)-carnitine [endoplasmic reticulum] + alpha-linolenate [cytoplasm]

27. Utilized transport
   (R)-carnitine [cytoplasm] + all-cis-icosa-8,11,14-trienoate [endoplasmic reticulum] -> (R)-carnitine [endoplasmic reticulum] + all-cis-icosa-8,11,14-trienoate [cytoplasm]

28. Transport of octadecenoyl coA into the enterocytes
   oleate [cytoplasm] <-> oleate [endoplasmic reticulum]
   Genes: HGNC_3555

29. palmitate ER export
   palmitate [endoplasmic reticulum] -> palmitate [cytoplasm]

30. Asn-X-Ser/Thr transport (from ER to lysosome)
   protein-linked asparagine residue (N-glycosylation site) [endoplasmic reticulum] <-> protein-linked asparagine residue (N-glycosylation site) [lysosome]

31. AMP/ATP transporter, endoplasmic reticulum
   AMP(2-) [endoplasmic reticulum] + ATP(4-) [cytoplasm] <-> AMP(2-) [cytoplasm] + ATP(4-) [endoplasmic reticulum]

32. ADP/ATP transporter, endoplasmic reticulum, EC 2.7.4.6
   ADP(3-) [endoplasmic reticulum] + ATP(4-) [cytoplasm] <-> ADP(3-) [cytoplasm] + ATP(4-) [endoplasmic reticulum]

33. Active transport
   ATP(4-) [endoplasmic reticulum] + water [endoplasmic reticulum] + 7alpha-hydroxycholest-4-en-3-one [endoplasmic reticulum] -> ADP(3-) [endoplasmic reticulum] + proton [endoplasmic reticulum] + hydrogenphosphate [endoplasmic reticulum] + 7alpha-hydroxycholest-4-en-3-one [cytoplasm]

34. lipid, flip-flop intracellular transport
   7alpha-hydroxycholest-4-en-3-one [cytoplasm] <-> 7alpha-hydroxycholest-4-en-3-one [endoplasmic reticulum]

35. glucuronidated compound transport
   bis(beta-glucosyluronate)bilirubin [cytoplasm] <-> bis(beta-glucosyluronate)bilirubin [endoplasmic reticulum]

36. glucuronidated compound transport
   mono(glucosyluronic acid)bilirubin(2-) [cytoplasm] <-> mono(glucosyluronic acid)bilirubin(2-) [endoplasmic reticulum]

37. lipid, flip-flop intracellular transport
   bilirubin(2-) [cytoplasm] <-> bilirubin(2-) [endoplasmic reticulum]

38. Resistance-Nodulation-Cell Division (RND) TCDB:2.A.65.1.1
   bilirubin(2-) [cytoplasm] + sodium(1+) [cytoplasm] <-> bilirubin(2-) [endoplasmic reticulum] + sodium(1+) [endoplasmic reticulum]
   Genes: HGNC_2295

39. Utilized transport
   sodium(1+) [cytoplasm] + hydrogenphosphate [cytoplasm] <-> sodium(1+) [endoplasmic reticulum] + hydrogenphosphate [endoplasmic reticulum]

40. ceramide transport protein
   N-acylsphingosine [cytoplasm] <-> N-acylsphingosine [endoplasmic reticulum]
   Genes: HGNC_2205

41. ceramide transport protein
   D-glucosyl-N-acylsphingosine [cytoplasm] <-> D-glucosyl-N-acylsphingosine [endoplasmic reticulum]
   Genes: HGNC_2205

42. choline intracellular transport
   choline [endoplasmic reticulum] <-> choline [cytoplasm]

43. CO2 endoplasmic reticular transport via diffusion
   carbon dioxide [cytoplasm] <-> carbon dioxide [endoplasmic reticulum]

44. COA transporter, endoplasmic reticulum
   coenzyme A(4-) [cytoplasm] <-> coenzyme A(4-) [endoplasmic reticulum]

45. Dehydroepiandrosterone transport
   dehydroepiandrosterone [endoplasmic reticulum] <-> dehydroepiandrosterone [cytoplasm]

46. glucuronidated compound transport
   17beta-estradiol 3-glucosiduronic acid [cytoplasm] <-> 17beta-estradiol 3-glucosiduronic acid [endoplasmic reticulum]

47. estradiol intracellular transport
   17beta-estradiol [endoplasmic reticulum] <-> 17beta-estradiol [cytoplasm]

48. glucuronidated compound transport
   Estrone glucuronide [cytoplasm] <-> Estrone glucuronide [endoplasmic reticulum]

49. estrone intracellular transport
   Estrone cytosol [endoplasmic reticulum] <-> Estrone cytosol [cytoplasm]

50. FADH2 transporter, endoplasmic reticulum
   FADH2(2-) [cytoplasm] -> FADH2(2-) [endoplasmic reticulum]

51. FAD transporter, endoplasmic reticulum
   FAD [endoplasmic reticulum] -> FAD [cytoplasm]

52. FOR transporter, endoplasmic reticulum
   formate [cytoplasm] <-> formate [endoplasmic reticulum]

53. glucose 6-phosphate endoplasmic reticular transport via diffusion
   D-glucopyranose 6-phosphate(2-) [cytoplasm] <-> D-glucopyranose 6-phosphate(2-) [endoplasmic reticulum]
   Genes: HGNC_4061

54. D-glucurono-6,3-lactone transport, endoplasmic reticulum
   D-glucurono-6,3-lactone [cytoplasm] <-> D-glucurono-6,3-lactone [endoplasmic reticulum]

55. glucose transport, endoplasmic reticulum
   D-glucopyranose [cytoplasm] <-> D-glucopyranose [endoplasmic reticulum]

56. glucuronate endoplasmic reticular transport
   D-glucuronate [cytoplasm] -> D-glucuronate [endoplasmic reticulum]

57. intracellular transport
   L-glutamate(1-) [cytoplasm] <-> L-glutamate(1-) [endoplasmic reticulum]

58. glutathione transport via diffusion
   glutathionate(1-) [cytoplasm] <-> glutathionate(1-) [endoplasmic reticulum]

59. gulonolactone endoplasmic reticular transport
   L-gulono-1,4-lactone [cytoplasm] -> L-gulono-1,4-lactone [endoplasmic reticulum]

60. L-gulonate endoplasmic reticular export
   L-gulonate [endoplasmic reticulum] -> L-gulonate [cytoplasm]

61. H2O endoplasmic reticulum transport
   water [cytoplasm] <-> water [endoplasmic reticulum]

62. hydroxylated estrogen derivative transport
   4,17 dihydroxy estradiol [cytoplasm] <-> 4,17 dihydroxy estradiol [endoplasmic reticulum]

63. H transporter, endoplasmic reticulum
   proton [cytoplasm] <-> proton [endoplasmic reticulum]

64. leukotriene intracellular transport
   leukotriene A4(1-) [cytoplasm] <-> leukotriene A4(1-) [endoplasmic reticulum]

65. leukotriene intracellular transport
   leukotriene D4 [cytoplasm] <-> leukotriene D4 [endoplasmic reticulum]

66. mannose efflux from endoplasmic reticulum
   D-mannose [endoplasmic reticulum] -> D-mannose [cytoplasm]

67. NADH transporter, endoplasmic reticulum
   NADH(2-) [cytoplasm] -> NADH(2-) [endoplasmic reticulum]

68. NADPH transporter, endoplasmic reticulum
   NADPH(4-) [cytoplasm] -> NADPH(4-) [endoplasmic reticulum]

69. NADP transporter, endoplasmic reticulum
   NADP(3-) [endoplasmic reticulum] -> NADP(3-) [cytoplasm]

70. NAD transporter, endoplasmic reticulum
   NAD(1-) [endoplasmic reticulum] -> NAD(1-) [cytoplasm]

71. O2  transport, endoplasmic reticulum
   dioxygen [cytoplasm] <-> dioxygen [endoplasmic reticulum]

72. phosphatidate scramblase
   phosphatidate(2-) [cytoplasm] <-> phosphatidate(2-) [endoplasmic reticulum]

73. phosphatidylcholine scramblase
   phosphatidylcholine [cytoplasm] <-> phosphatidylcholine [endoplasmic reticulum]

74. phosphatidylethanolamine scramblase
   phosphatidylethanolamine [cytoplasm] <-> phosphatidylethanolamine [endoplasmic reticulum]

75. phosphate transport, endoplasmic reticulum
   hydrogenphosphate [endoplasmic reticulum] <-> hydrogenphosphate [cytoplasm]
   Genes: HGNC_4061

76. Diphosphate transporter, endoplasmic reticulum
   diphosphate(3-) [cytoplasm] <-> diphosphate(3-) [endoplasmic reticulum]

77. Utilized transport
   hydrogenphosphate [endoplasmic reticulum] + diphosphate(3-) [cytoplasm] <-> hydrogenphosphate [cytoplasm] + diphosphate(3-) [endoplasmic reticulum]

78. pregnenolone intracellular transport
   pregnenolone [cytoplasm] <-> pregnenolone [endoplasmic reticulum]

79. Prostaglandin I2 transport (ER)
   prostaglandin I2(1-) [cytoplasm] <-> prostaglandin I2(1-) [endoplasmic reticulum]

80. sphinganine intracellular transport
   sphinganine(1+) [endoplasmic reticulum] <-> sphinganine(1+) [cytoplasm]

81. sphingosine intracellular transport
   sphingosine(1+) [cytoplasm] <-> sphingosine(1+) [endoplasmic reticulum]

82. sphingosine-1-phosphate transport
   sphingosine 1-phosphate(1-) [cytoplasm] <-> sphingosine 1-phosphate(1-) [endoplasmic reticulum]

83. glucuronidated compound transport
   testosterone 17-glucosiduronic acid [cytoplasm] <-> testosterone 17-glucosiduronic acid [endoplasmic reticulum]

84. testosterone intracellular transport
   testosterone [endoplasmic reticulum] <-> testosterone [cytoplasm]

85. thromboxane A2 intracellular transport
   thromboxane A2(1-) [cytoplasm] <-> thromboxane A2(1-) [endoplasmic reticulum]

86. lipid, flip-flop intracellular transport
   7alpha,12alpha-dihydroxycholest-4-en-3-one [cytoplasm] <-> 7alpha,12alpha-dihydroxycholest-4-en-3-one [endoplasmic reticulum]

87. 24 trihydroxy cholesterol transport
   (24S)-7alpha,24-dihydroxycholesterol [endoplasmic reticulum] <-> (24S)-7alpha,24-dihydroxycholesterol [cytoplasm]

88. 25 trihydroxy cholesterol transport
   7alpha,25-dihydroxycholesterol [endoplasmic reticulum] <-> 7alpha,25-dihydroxycholesterol [cytoplasm]

89. 27 trihydroxy cholesterol transport
   7alpha,26-dihydroxycholesterol [endoplasmic reticulum] <-> 7alpha,26-dihydroxycholesterol [cytoplasm]

90. Free diffusion
   alpha-D-ribofuranose 5-phosphate [cytoplasm] <-> alpha-D-ribofuranose 5-phosphate [endoplasmic reticulum]

91. Free diffusion
   D-ribulose 5-phosphate(2-) [cytoplasm] <-> D-ribulose 5-phosphate(2-) [endoplasmic reticulum]

92. Postulated transport reaction
   UDP-D-glucose(2-) [cytoplasm] <-> UDP-D-glucose(2-) [endoplasmic reticulum]

93. UDP-Glc endoplasmic reticulum transport via CMP antiport
   UDP-D-glucose(2-) [cytoplasm] + UMP(2-) [endoplasmic reticulum] <-> UDP-D-glucose(2-) [endoplasmic reticulum] + UMP(2-) [cytoplasm]

94. UDPGlcA endoplasmic reticulum transport via UMP antiport
   UDP-alpha-D-glucuronate(3-) [endoplasmic reticulum] + UMP(2-) [cytoplasm] <-> UDP-alpha-D-glucuronate(3-) [cytoplasm] + UMP(2-) [endoplasmic reticulum]
   Genes: HGNC_20800

95. Utilized transport
   UDP-alpha-D-glucuronate(3-) [cytoplasm] <-> UDP-alpha-D-glucuronate(3-) [endoplasmic reticulum]

96. UMP transport (ER)
   UMP(2-) [cytoplasm] <-> UMP(2-) [endoplasmic reticulum]

97. Drug/Metabolite Transporter (DMT) TCDB:2.A.7.12.7
   UDP-N-acetyl-alpha-D-glucosamine(2-) [cytoplasm] + UMP(2-) [endoplasmic reticulum] -> UDP-N-acetyl-alpha-D-glucosamine(2-) [endoplasmic reticulum] + UMP(2-) [cytoplasm]
   Genes: HGNC_11023

98. Postulated transport reaction
   aldehydo-N-acetyl-D-glucosamine [cytoplasm] <-> aldehydo-N-acetyl-D-glucosamine [endoplasmic reticulum]

99. Transport reaction
   aldehydo-N-acetyl-D-glucosamine [lysosome] <-> aldehydo-N-acetyl-D-glucosamine [endoplasmic reticulum]

100. Transport reaction
   arachidonate [lysosome] -> arachidonate [endoplasmic reticulum]

101. Transport reaction
   palmitate [lysosome] -> palmitate [endoplasmic reticulum]

102. Postulated transport reaction
   aldehydo-N-acetyl-D-mannosamine [endoplasmic reticulum] -> aldehydo-N-acetyl-D-mannosamine [extracellular space]

103. Active transport
   Cholate c [cytoplasm] <-> Cholate c [endoplasmic reticulum]

104. Postulated transport reaction
   choloyl-CoA(4-) [endoplasmic reticulum] <-> choloyl-CoA(4-) [cytoplasm]

105. Facilitated diffusion
   chenodeoxycholate [cytoplasm] <-> chenodeoxycholate [endoplasmic reticulum]

106. Postulated transport reaction
   N-[(R)-pantothenoyl]-L-cysteinate [cytoplasm] <-> N-[(R)-pantothenoyl]-L-cysteinate [mitochondrion]

107. Transport reaction
   3alpha,7alpha-dihydroxy-5beta-cholestan-26-oic acid [cytoplasm] -> 3alpha,7alpha-dihydroxy-5beta-cholestan-26-oic acid [endoplasmic reticulum]

108. Transport reaction
   3alpha,7alpha,12alpha-trihydroxy-5beta-cholestan-26-oic acid [cytoplasm] -> 3alpha,7alpha,12alpha-trihydroxy-5beta-cholestan-26-oic acid [endoplasmic reticulum]

109. Transport reaction
   chenodeoxycholoyl-CoA [endoplasmic reticulum] <-> chenodeoxycholoyl-CoA [cytoplasm]

110. Vesicular transport
   cholesterol [lysosome] <-> cholesterol [endoplasmic reticulum]

111. transport of cholesterol into the cytosol
   cholesterol [endoplasmic reticulum] <-> cholesterol [cytoplasm]

112. Vesicular transport
   palmitoleate [lysosome] -> palmitoleate [endoplasmic reticulum]

113. Transport reaction
   linoleoyl-CoA [cytoplasm] <-> linoleoyl-CoA [endoplasmic reticulum]

114. ATP-binding Cassette (ABC) TCDB:3.A.1.208.8
   taurolithocholic acid sulfate(2-) [cytoplasm] + ATP(4-) [cytoplasm] + water [cytoplasm] -> taurolithocholic acid sulfate(2-) [extracellular space] + ADP(3-) [cytoplasm] + proton [cytoplasm] + hydrogenphosphate [cytoplasm]
   Genes: HGNC_51

115. Utilized transport
   gamma-linolenoyl-CoA(4-) [cytoplasm] <-> gamma-linolenoyl-CoA(4-) [endoplasmic reticulum]

116. Utilized transport
   all-cis-icosa-8,11,14-trienoyl-CoA [cytoplasm] <-> all-cis-icosa-8,11,14-trienoyl-CoA [endoplasmic reticulum]

117. transport of 5-HPETE into the enterocytes
   5(S)-HPETE(1-) [cytoplasm] <-> 5(S)-HPETE(1-) [endoplasmic reticulum]
   Genes: HGNC_3555

118. transport of Farnesyl diphosphate into the endoplasmic reticulum
   2-trans,6-trans-farnesyl diphosphate(3-) [cytoplasm] <-> 2-trans,6-trans-farnesyl diphosphate(3-) [endoplasmic reticulum]